One subsystem of S87_minglc_871_04-11-2021 (andreas-wagner-uzh/community-assembly-2022), a genome-scale metabolic model of an organism or community that the file does not name: 5 reactions.
The model file names no subsystems; reactions are grouped by the subsystem or pathway that their identifiers have in BiGG, VMH, KEGG or MetaCyc, so a group may be only a fragment of its pathway.

reaction | equation | compartment | EC | gene rule | PMID
L-Aspartate racemase | L-Aspartate => D-Aspartate | cytosol | - | - | -
L-Aspartate ammonia-lyase | L-Aspartate => NH3 + fum | cytosol | - | - | -
L-1-Pyrroline-5-carboxylate:NAD+ oxidoreductase | 2 H2O + NADP + 1pyr5c => NADPH + L-Glutamate + H+ | cytosol | - | - | -
L-Glutamate:NADP+ oxidoreductase (deaminating) | H2O + NADP + L-Glutamate <=> NADPH + NH3 + 2-Oxoglutarate + H+ | cytosol | - | - | -
2-Oxoglutaramate amidohydrolase | H2O + 2-Oxoglutaramate => NH3 + 2-Oxoglutarate | cytosol | - | - | -

Subsystem: Alanine, aspartate and glutamate metabolism